A KEGG organism pathway
Organism: Trichlorobacter ammonificans (Prokaryotes > Bacteria > Thermodesulfobacteriota > Trichlorobacter) (part 1 of 6)
Genes are placed on KEGG's reference pathway by orthology. The organism may not use every step.

[Reaction sequence 1]
1. Acetyl-[acyl-carrier protein] + Malonyl-[acyl-carrier protein] <=> Acetoacetyl-[acp]. Acetyl-[acyl-carrier protein] + Malonyl-[acyl-carrier protein] <=> Acetoacetyl-[acp] + CO2 + Acyl-carrier protein (R04355, EC 2.3.1.179). Catalysed by 3-oxoacyl-[acyl-carrier-protein] synthase II: fabF (GEAMG1_1187).
2. Acetoacetyl-[acp] <=> (3R)-3-Hydroxybutanoyl-[acyl-carrier protein]. (3R)-3-Hydroxybutanoyl-[acyl-carrier protein] + NADP+ <=> Acetoacetyl-[acp] + NADPH + H+ (R04533, EC 1.1.1.100). Catalysed by 3-oxoacyl-[acyl-carrier protein] reductase: fabG (GEAMG1_1185).
3. (3R)-3-Hydroxybutanoyl-[acyl-carrier protein] <=> But-2-enoyl-[acyl-carrier protein]. (3R)-3-Hydroxybutanoyl-[acyl-carrier protein] <=> But-2-enoyl-[acyl-carrier protein] + H2O (R04428, EC 4.2.1.59). Catalysed by 3-hydroxyacyl-[acyl-carrier-protein] dehydratase: fabZ (GEAMG1_0710), fabZ (GEAMG1_1184).
4. But-2-enoyl-[acyl-carrier protein] <=> Butyryl-[acp]. Butyryl-[acp] + NAD+ <=> But-2-enoyl-[acyl-carrier protein] + NADH + H+ (R04429, EC 1.3.1.9). Catalysed by enoyl-[acyl-carrier protein] reductase I: fabI (GEAMG1_1195). Alternatively: Butyryl-[acp] + NADP+ <=> But-2-enoyl-[acyl-carrier protein] + NADPH + H+ (R04430, EC 1.3.1.10). Catalysed by enoyl-[acyl-carrier protein] reductase I: fabI.
5. Butyryl-[acp] + Malonyl-[acyl-carrier protein] <=> 3-Oxohexanoyl-[acp]. Butyryl-[acp] + Malonyl-[acyl-carrier protein] <=> 3-Oxohexanoyl-[acp] + CO2 + Acyl-carrier protein (R04952, EC 2.3.1.179). Catalysed by 3-oxoacyl-[acyl-carrier-protein] synthase II: fabF.
6. 3-Oxohexanoyl-[acp] <=> (3R)-3-Hydroxyhexanoyl-[acyl-carrier protein]. (3R)-3-Hydroxyhexanoyl-[acyl-carrier protein] + NADP+ <=> 3-Oxohexanoyl-[acp] + NADPH + H+ (R04953, EC 1.1.1.100). Catalysed by 3-oxoacyl-[acyl-carrier protein] reductase: fabG.
7. (3R)-3-Hydroxyhexanoyl-[acyl-carrier protein] <=> trans-Hex-2-enoyl-[acp]. (3R)-3-Hydroxyhexanoyl-[acyl-carrier protein] <=> trans-Hex-2-enoyl-[acp] + H2O (R04954, EC 4.2.1.59). Catalysed by 3-hydroxyacyl-[acyl-carrier-protein] dehydratase: fabZ.
8. trans-Hex-2-enoyl-[acp] <=> Hexanoyl-[acp]. Hexanoyl-[acp] + NAD+ <=> trans-Hex-2-enoyl-[acp] + NADH + H+ (R04955, EC 1.3.1.9). Catalysed by enoyl-[acyl-carrier protein] reductase I: fabI. Alternatively: Hexanoyl-[acp] + NADP+ <=> trans-Hex-2-enoyl-[acp] + NADPH + H+ (R04956, EC 1.3.1.10). Catalysed by enoyl-[acyl-carrier protein] reductase I: fabI.
9. Hexanoyl-[acp] + Malonyl-[acyl-carrier protein] <=> 3-Oxooctanoyl-[acp]. Hexanoyl-[acp] + Malonyl-[acyl-carrier protein] <=> 3-Oxooctanoyl-[acp] + CO2 + Acyl-carrier protein (R04957, EC 2.3.1.179). Catalysed by 3-oxoacyl-[acyl-carrier-protein] synthase II: fabF.
10. 3-Oxooctanoyl-[acp] <=> (3R)-3-Hydroxyoctanoyl-[acyl-carrier protein]. (3R)-3-Hydroxyoctanoyl-[acyl-carrier protein] + NADP+ <=> 3-Oxooctanoyl-[acp] + NADPH + H+ (R04536, EC 1.1.1.100). Catalysed by 3-oxoacyl-[acyl-carrier protein] reductase: fabG.
11. (3R)-3-Hydroxyoctanoyl-[acyl-carrier protein] <=> trans-Oct-2-enoyl-[acp]. (3R)-3-Hydroxyoctanoyl-[acyl-carrier protein] <=> trans-Oct-2-enoyl-[acp] + H2O (R04537, EC 4.2.1.59). Catalysed by 3-hydroxyacyl-[acyl-carrier-protein] dehydratase: fabZ.
12. trans-Oct-2-enoyl-[acp] <=> Octanoyl-[acp]. Octanoyl-[acp] + NAD+ <=> trans-Oct-2-enoyl-[acp] + NADH + H+ (R04958, EC 1.3.1.9). Catalysed by enoyl-[acyl-carrier protein] reductase I: fabI. Alternatively: Octanoyl-[acp] + NADP+ <=> trans-Oct-2-enoyl-[acp] + NADPH + H+ (R04959, EC 1.3.1.10). Catalysed by enoyl-[acyl-carrier protein] reductase I: fabI.
13. Octanoyl-[acp] + Malonyl-[acyl-carrier protein] <=> 3-Oxodecanoyl-[acp]. Octanoyl-[acp] + Malonyl-[acyl-carrier protein] <=> 3-Oxodecanoyl-[acp] + CO2 + Acyl-carrier protein (R04960, EC 2.3.1.179). Catalysed by 3-oxoacyl-[acyl-carrier-protein] synthase II: fabF.
14. 3-Oxodecanoyl-[acp] <=> (3R)-3-Hydroxydecanoyl-[acyl-carrier protein]. (3R)-3-Hydroxydecanoyl-[acyl-carrier protein] + NADP+ <=> 3-Oxodecanoyl-[acp] + NADPH (R04534, EC 1.1.1.100). Catalysed by 3-oxoacyl-[acyl-carrier protein] reductase: fabG.
15. (3R)-3-Hydroxydecanoyl-[acyl-carrier protein] <=> trans-Dec-2-enoyl-[acp]. (3R)-3-Hydroxydecanoyl-[acyl-carrier protein] <=> trans-Dec-2-enoyl-[acp] + H2O (R04535, EC 4.2.1.59). Catalysed by 3-hydroxyacyl-[acyl-carrier-protein] dehydratase: fabZ.
16. trans-Dec-2-enoyl-[acp] <=> Decanoyl-[acp]. Decanoyl-[acp] + NAD+ <=> trans-Dec-2-enoyl-[acp] + NADH + H+ (R04961, EC 1.3.1.9). Catalysed by enoyl-[acyl-carrier protein] reductase I: fabI. Alternatively: Decanoyl-[acp] + NADP+ <=> trans-Dec-2-enoyl-[acp] + NADPH + H+ (R04962, EC 1.3.1.10). Catalysed by enoyl-[acyl-carrier protein] reductase I: fabI.
17. Decanoyl-[acp] + Malonyl-[acyl-carrier protein] <=> 3-Oxododecanoyl-[acp]. Decanoyl-[acp] + Malonyl-[acyl-carrier protein] <=> 3-Oxododecanoyl-[acp] + CO2 + Acyl-carrier protein (R04963, EC 2.3.1.179). Catalysed by 3-oxoacyl-[acyl-carrier-protein] synthase II: fabF.
18. 3-Oxododecanoyl-[acp] <=> (3R)-3-Hydroxydodecanoyl-[acyl-carrier protein]. (3R)-3-Hydroxydodecanoyl-[acyl-carrier protein] + NADP+ <=> 3-Oxododecanoyl-[acp] + NADPH + H+ (R04964, EC 1.1.1.100). Catalysed by 3-oxoacyl-[acyl-carrier protein] reductase: fabG.
19. (3R)-3-Hydroxydodecanoyl-[acyl-carrier protein] <=> trans-Dodec-2-enoyl-[acp]. (3R)-3-Hydroxydodecanoyl-[acyl-carrier protein] <=> trans-Dodec-2-enoyl-[acp] + H2O (R04965, EC 4.2.1.59). Catalysed by 3-hydroxyacyl-[acyl-carrier-protein] dehydratase: fabZ.
20. trans-Dodec-2-enoyl-[acp] <=> Dodecanoyl-[acyl-carrier protein]. Dodecanoyl-[acyl-carrier protein] + NAD+ <=> trans-Dodec-2-enoyl-[acp] + NADH + H+ (R04724, EC 1.3.1.9). Catalysed by enoyl-[acyl-carrier protein] reductase I: fabI. Alternatively: Dodecanoyl-[acyl-carrier protein] + NADP+ <=> trans-Dodec-2-enoyl-[acp] + NADPH + H+ (R04725, EC 1.3.1.10). Catalysed by enoyl-[acyl-carrier protein] reductase I: fabI.
21. Dodecanoyl-[acyl-carrier protein] + Malonyl-[acyl-carrier protein] <=> 3-Oxotetradecanoyl-[acp]. Dodecanoyl-[acyl-carrier protein] + Malonyl-[acyl-carrier protein] <=> 3-Oxotetradecanoyl-[acp] + CO2 + Acyl-carrier protein (R04726, EC 2.3.1.179). Catalysed by 3-oxoacyl-[acyl-carrier-protein] synthase II: fabF.
22. 3-Oxotetradecanoyl-[acp] <=> (3R)-3-Hydroxytetradecanoyl-[acyl-carrier protein]. (3R)-3-Hydroxytetradecanoyl-[acyl-carrier protein] + NADP+ <=> 3-Oxotetradecanoyl-[acp] + NADPH + H+ (R04566, EC 1.1.1.100). Catalysed by 3-oxoacyl-[acyl-carrier protein] reductase: fabG.
23. (3R)-3-Hydroxytetradecanoyl-[acyl-carrier protein] <=> trans-Tetradec-2-enoyl-[acp]. (3R)-3-Hydroxytetradecanoyl-[acyl-carrier protein] <=> trans-Tetradec-2-enoyl-[acp] + H2O (R04568, EC 4.2.1.59). Catalysed by 3-hydroxyacyl-[acyl-carrier-protein] dehydratase: fabZ.
24. trans-Tetradec-2-enoyl-[acp] <=> Tetradecanoyl-[acp]. Tetradecanoyl-[acp] + NAD+ <=> trans-Tetradec-2-enoyl-[acp] + NADH + H+ (R04966, EC 1.3.1.9). Catalysed by enoyl-[acyl-carrier protein] reductase I: fabI. Alternatively: Tetradecanoyl-[acp] + NADP+ <=> trans-Tetradec-2-enoyl-[acp] + NADPH + H+ (R04967, EC 1.3.1.10). Catalysed by enoyl-[acyl-carrier protein] reductase I: fabI.
25. Tetradecanoyl-[acp] + Malonyl-[acyl-carrier protein] <=> 3-Oxohexadecanoyl-[acp]. Tetradecanoyl-[acp] + Malonyl-[acyl-carrier protein] <=> 3-Oxohexadecanoyl-[acp] + CO2 + Acyl-carrier protein (R04968, EC 2.3.1.179). Catalysed by 3-oxoacyl-[acyl-carrier-protein] synthase II: fabF.
26. 3-Oxohexadecanoyl-[acp] <=> (3R)-3-Hydroxypalmitoyl-[acyl-carrier protein]. (3R)-3-Hydroxypalmitoyl-[acyl-carrier protein] + NADP+ <=> 3-Oxohexadecanoyl-[acp] + NADPH + H+ (R04543, EC 1.1.1.100). Catalysed by 3-oxoacyl-[acyl-carrier protein] reductase: fabG.
27. (3R)-3-Hydroxypalmitoyl-[acyl-carrier protein] <=> trans-Hexadec-2-enoyl-[acp]. (3R)-3-Hydroxypalmitoyl-[acyl-carrier protein] <=> trans-Hexadec-2-enoyl-[acp] + H2O (R04544, EC 4.2.1.59). Catalysed by 3-hydroxyacyl-[acyl-carrier-protein] dehydratase: fabZ.
28. trans-Hexadec-2-enoyl-[acp] <=> Hexadecanoyl-[acp]. Hexadecanoyl-[acp] + NAD+ <=> trans-Hexadec-2-enoyl-[acp] + NADH + H+ (R04969, EC 1.3.1.9). Catalysed by enoyl-[acyl-carrier protein] reductase I: fabI. Alternatively: Hexadecanoyl-[acp] + NADP+ <=> trans-Hexadec-2-enoyl-[acp] + NADPH + H+ (R04970, EC 1.3.1.10). Catalysed by enoyl-[acyl-carrier protein] reductase I: fabI.

[Reaction sequence 2]
1. Acetyl-CoA + Oxaloacetate <=> Citrate. Citrate + CoA <=> Acetyl-CoA + H2O + Oxaloacetate (R00351, EC 2.3.3.1). Catalysed by citrate synthase: gltA (GEAMG1_1052).
2. Citrate <=> Isocitrate. Citrate <=> cis-Aconitate + H2O (R01325, EC 4.2.1.3). Catalysed by aconitate hydratase 2 / 2-methylisocitrate dehydratase: acnB (GEAMG1_1833); aconitate hydratase A / 2-methylisocitrate dehydratase: GEAMG1_0607. Then: Isocitrate <=> cis-Aconitate + H2O (R01900, EC 4.2.1.3). Catalysed by aconitate hydratase 2 / 2-methylisocitrate dehydratase: acnB; aconitate hydratase A / 2-methylisocitrate dehydratase: GEAMG1_0607. Alternatively: Citrate <=> Isocitrate (R01324, EC 4.2.1.3). Catalysed by aconitate hydratase 2 / 2-methylisocitrate dehydratase: acnB; aconitate hydratase A / 2-methylisocitrate dehydratase: GEAMG1_0607.
3. Isocitrate <=> 2-Oxoglutarate. Isocitrate + NADP+ <=> Oxalosuccinate + NADPH + H+ (R01899, EC 1.1.1.42). Catalysed by isocitrate dehydrogenase: icd (GEAMG1_0473). Then: Oxalosuccinate <=> 2-Oxoglutarate + CO2 (R00268, EC 1.1.1.42). Catalysed by isocitrate dehydrogenase: icd. Alternatively: Isocitrate + NADP+ <=> 2-Oxoglutarate + CO2 + NADPH + H+ (R00267, EC 1.1.1.42). Catalysed by isocitrate dehydrogenase: icd.
4. 2-Oxoglutarate + Enzyme N6-(lipoyl)lysine => [Dihydrolipoyllysine-residue succinyltransferase] S-succinyldihydrolipoyllysine. 2-Oxoglutarate + Thiamin diphosphate <=> 3-Carboxy-1-hydroxypropyl-ThPP + CO2 (R00621, EC 1.2.4.2). Catalysed by 2-oxoglutarate dehydrogenase E1 component: sucA (GEAMG1_0841). Then: 3-Carboxy-1-hydroxypropyl-ThPP + Enzyme N6-(lipoyl)lysine <=> [Dihydrolipoyllysine-residue succinyltransferase] S-succinyldihydrolipoyllysine + Thiamin diphosphate (R03316, EC 1.2.4.2). Catalysed by 2-oxoglutarate dehydrogenase E1 component: sucA. Alternatively: 2-Oxoglutarate + Enzyme N6-(lipoyl)lysine <=> [Dihydrolipoyllysine-residue succinyltransferase] S-succinyldihydrolipoyllysine + CO2 (R01700, EC 1.2.4.2). Catalysed by 2-oxoglutarate dehydrogenase E1 component: sucA.
5. [Dihydrolipoyllysine-residue succinyltransferase] S-succinyldihydrolipoyllysine => Succinyl-CoA + Enzyme N6-(dihydrolipoyl)lysine. Succinyl-CoA + Enzyme N6-(dihydrolipoyl)lysine <=> CoA + [Dihydrolipoyllysine-residue succinyltransferase] S-succinyldihydrolipoyllysine (R02570, EC 2.3.1.61). Catalysed by 2-oxoglutarate dehydrogenase E2 component (dihydrolipoamide succinyltransferase): sucB (GEAMG1_0605).
6. Enzyme N6-(dihydrolipoyl)lysine <=> Enzyme N6-(lipoyl)lysine. Enzyme N6-(dihydrolipoyl)lysine + NAD+ <=> Enzyme N6-(lipoyl)lysine + NADH + H+ (R07618, EC 1.8.1.4). Catalysed by dihydrolipoyl dehydrogenase: lpd (GEAMG1_0606).
  Alternative to steps 4-5: 2-Oxoglutarate <=> Succinyl-CoA. 2 Reduced ferredoxin + Succinyl-CoA + CO2 + 2 H+ <=> 2 Oxidized ferredoxin + 2-Oxoglutarate + CoA (R01197, EC 1.2.7.11, 1.2.7.3). Catalysed by 2-oxoglutarate/2-oxoacid ferredoxin oxidoreductase subunit alpha: korA (GEAMG1_0470); 2-oxoglutarate/2-oxoacid ferredoxin oxidoreductase subunit beta: korB (GEAMG1_0469); 2-oxoglutarate ferredoxin oxidoreductase subunit delta: GEAMG1_0471; 2-oxoglutarate ferredoxin oxidoreductase subunit gamma: korC (GEAMG1_0468).
7. Succinyl-CoA <=> Succinate. ATP + Succinate + CoA <=> ADP + Orthophosphate + Succinyl-CoA (R00405, EC 6.2.1.5). Catalysed by succinyl-CoA synthetase alpha subunit: sucD (GEAMG1_1002); succinyl-CoA synthetase beta subunit: sucC (GEAMG1_1003).
8. Succinate <=> Fumarate. Quinone + Succinate <=> Hydroquinone + Fumarate (R02164, EC 1.3.5.1). Catalysed by succinate dehydrogenase flavoprotein subunit: sdhA (GEAMG1_0855); succinate dehydrogenase iron-sulfur subunit: sdhB (GEAMG1_0856); succinate dehydrogenase cytochrome b subunit: sdhC (GEAMG1_0854).
9. Fumarate <=> (S)-Malate. (S)-Malate <=> Fumarate + H2O (R01082, EC 4.2.1.2). Catalysed by fumarate hydratase, class I: fumB (GEAMG1_1624); fumarate hydratase, class II: fumC (GEAMG1_1847).
10. (S)-Malate <=> Oxaloacetate. (S)-Malate + NAD+ <=> Oxaloacetate + NADH + H+ (R00342, EC 1.1.1.37). Catalysed by malate dehydrogenase: mdh (GEAMG1_0472).

[Reaction sequence 3]
1. Pyruvate <=> (S)-2-Acetolactate. (S)-2-Acetolactate + CO2 <=> 2 Pyruvate (R00226, EC 2.2.1.6). Catalysed by acetolactate synthase I/II/III large subunit: ilvI (GEAMG1_1268); acetolactate synthase I/III small subunit: ilvH (GEAMG1_1269).
2. (S)-2-Acetolactate <=> 3-Hydroxy-3-methyl-2-oxobutanoic acid (R05071, EC 1.1.1.86). Catalysed by ketol-acid reductoisomerase: ilvC (GEAMG1_0867).
3. 3-Hydroxy-3-methyl-2-oxobutanoic acid => (R)-2,3-Dihydroxy-3-methylbutanoate. (R)-2,3-Dihydroxy-3-methylbutanoate + NADP+ <=> 3-Hydroxy-3-methyl-2-oxobutanoic acid + NADPH + H+ (R04440, EC 1.1.1.86). Catalysed by ketol-acid reductoisomerase: ilvC.
  Alternative to steps 2-3: (S)-2-Acetolactate => (R)-2,3-Dihydroxy-3-methylbutanoate. (R)-2,3-Dihydroxy-3-methylbutanoate + NADP+ <=> (S)-2-Acetolactate + NADPH + H+ (R04439, EC 1.1.1.86). Catalysed by ketol-acid reductoisomerase: ilvC.
4. (R)-2,3-Dihydroxy-3-methylbutanoate <=> 3-Methyl-2-oxobutanoic acid. (R)-2,3-Dihydroxy-3-methylbutanoate <=> 3-Methyl-2-oxobutanoic acid + H2O (R04441, EC 4.2.1.9). Catalysed by dihydroxy-acid dehydratase: ilvD (GEAMG1_1266).
5. 3-Methyl-2-oxobutanoic acid <=> L-Valine. L-Valine + 2-Oxoglutarate <=> 3-Methyl-2-oxobutanoic acid + L-Glutamate (R01214, EC 2.6.1.42). Catalysed by branched-chain amino acid aminotransferase: ilvK (GEAMG1_1106).
6. New starting compound: 2-Oxobutanoate <=> (S)-2-Aceto-2-hydroxybutanoate. Pyruvate + 2-Oxobutanoate <=> (S)-2-Aceto-2-hydroxybutanoate + CO2 (R08648, EC 2.2.1.6). Catalysed by acetolactate synthase I/II/III large subunit: ilvI; acetolactate synthase I/III small subunit: ilvH.
7. (S)-2-Aceto-2-hydroxybutanoate <=> (R)-3-Hydroxy-3-methyl-2-oxopentanoate (R05069, EC 1.1.1.86). Catalysed by ketol-acid reductoisomerase: ilvC.
8. (R)-3-Hydroxy-3-methyl-2-oxopentanoate => (R)-2,3-Dihydroxy-3-methylpentanoate. (R)-2,3-Dihydroxy-3-methylpentanoate + NADP+ <=> (R)-3-Hydroxy-3-methyl-2-oxopentanoate + NADPH + H+ (R05068, EC 1.1.1.86). Catalysed by ketol-acid reductoisomerase: ilvC.
9. (R)-2,3-Dihydroxy-3-methylpentanoate <=> (S)-3-Methyl-2-oxopentanoic acid. (R)-2,3-Dihydroxy-3-methylpentanoate <=> (S)-3-Methyl-2-oxopentanoic acid + H2O (R05070, EC 4.2.1.9). Catalysed by dihydroxy-acid dehydratase: ilvD.
10. (S)-3-Methyl-2-oxopentanoic acid <=> L-Isoleucine. L-Isoleucine + 2-Oxoglutarate <=> (S)-3-Methyl-2-oxopentanoic acid + L-Glutamate (R02199, EC 2.6.1.42). Catalysed by branched-chain amino acid aminotransferase: ilvK.

[Reaction sequence 4]
1. alpha-D-Glucose <=> alpha-D-Glucose 6-phosphate. ATP + alpha-D-Glucose <=> ADP + alpha-D-Glucose 6-phosphate (R01786, EC 2.7.1.2). Catalysed by glucokinase: GEAMG1_0462.
2. alpha-D-Glucose 6-phosphate <=> D-Fructose 6-phosphate (R13199, EC 5.3.1.9). Catalysed by glucose-6-phosphate isomerase: pgi (GEAMG1_1464).
3. D-Fructose 6-phosphate <=> D-Fructose 1,6-bisphosphate. ATP + D-Fructose 6-phosphate <=> ADP + D-Fructose 1,6-bisphosphate (R00756, EC 2.7.1.11). Catalysed by 6-phosphofructokinase 1: pfkA (GEAMG1_1729); ATP-dependent phosphofructokinase / diphosphate-dependent phosphofructokinase: pfkA (GEAMG1_1726).
4. D-Fructose 1,6-bisphosphate <=> Glycerone phosphate + D-Glyceraldehyde 3-phosphate (R01068, EC 4.1.2.13). Catalysed by fructose-bisphosphate aldolase, class II: fba (GEAMG1_2251).
5. Glycerone phosphate <=> D-Glyceraldehyde 3-phosphate. D-Glyceraldehyde 3-phosphate <=> Glycerone phosphate (R01015, EC 5.3.1.1). Catalysed by triosephosphate isomerase (TIM): tpiA (GEAMG1_0860).
6. D-Glyceraldehyde 3-phosphate <=> 3-Phospho-D-glyceroyl phosphate. D-Glyceraldehyde 3-phosphate + Orthophosphate + NAD+ <=> 3-Phospho-D-glyceroyl phosphate + NADH + H+ (R01061, EC 1.2.1.12). Catalysed by glyceraldehyde 3-phosphate dehydrogenase (phosphorylating): gapA (GEAMG1_0862).
7. 3-Phospho-D-glyceroyl phosphate <=> 3-Phospho-D-glycerate. ATP + 3-Phospho-D-glycerate <=> ADP + 3-Phospho-D-glyceroyl phosphate (R01512, EC 2.7.2.3). Catalysed by phosphoglycerate kinase: pgk (GEAMG1_0861).
8. 3-Phospho-D-glycerate <=> 2-Phospho-D-glycerate. 2-Phospho-D-glycerate <=> 3-Phospho-D-glycerate (R01518, EC 5.4.2.12). Catalysed by 2,3-bisphosphoglycerate-independent phosphoglycerate mutase: gpmM (GEAMG1_2809); 2,3-bisphosphoglycerate-independent phosphoglycerate mutase: apgM (GEAMG1_1737).
9. 2-Phospho-D-glycerate <=> Phosphoenolpyruvate. 2-Phospho-D-glycerate <=> Phosphoenolpyruvate + H2O (R00658, EC 4.2.1.11). Catalysed by enolase 1/2/3: eno (GEAMG1_0999).
10. Phosphoenolpyruvate <=> Pyruvate. ATP + Pyruvate <=> ADP + Phosphoenolpyruvate (R00200, EC 2.7.1.40). Catalysed by pyruvate kinase: pyk (GEAMG1_0608).

[Reaction sequence 5]
1. Cob(II)yrinate a,c diamide <=> Adenosyl cobyrinate a,c diamide. 2 ATP + 2 Cob(II)yrinate a,c diamide + [Reduced NADPH---hemoprotein reductase] <=> 2 Triphosphate + 2 Adenosyl cobyrinate a,c diamide + [Oxidized NADPH---hemoprotein reductase] (R12184, EC 2.5.1.17). Catalysed by cob(I)alamin adenosyltransferase: GEAMG1_0367.
2. Adenosyl cobyrinate a,c diamide <=> Adenosyl cobyrinate hexaamide. Adenosyl cobyrinate a,c diamide + 4 L-Glutamine + 4 ATP + 4 H2O <=> Adenosyl cobyrinate hexaamide + 4 L-Glutamate + 4 Orthophosphate + 4 ADP (R05225, EC 6.3.5.10). Catalysed by adenosylcobyric acid synthase: cobQ (GEAMG1_2189).
3. Adenosyl cobyrinate hexaamide <=> Adenosyl cobinamide. ATP + Adenosyl cobyrinate hexaamide + (R)-1-Aminopropan-2-ol <=> ADP + Orthophosphate + Adenosyl cobinamide (R07302, EC 6.3.1.10). Catalysed by adenosylcobinamide-phosphate synthase: cobD (GEAMG1_2190).
4. Adenosyl cobinamide <=> Adenosyl cobinamide phosphate. Adenosyl cobinamide + ATP <=> Adenosyl cobinamide phosphate + ADP (R05221, EC 2.7.1.156). Catalysed by adenosylcobinamide kinase / adenosylcobinamide-phosphate guanylyltransferase: cobU (GEAMG1_2106). Alternatively: Adenosyl cobinamide + GTP <=> Adenosyl cobinamide phosphate + GDP (R06558, EC 2.7.1.156). Catalysed by adenosylcobinamide kinase / adenosylcobinamide-phosphate guanylyltransferase: cobU.
  Alternative to steps 3-4: Adenosyl cobyrinate hexaamide <=> Adenosyl cobinamide phosphate. Adenosyl cobyrinate hexaamide + D-1-Aminopropan-2-ol O-phosphate + ATP <=> Adenosyl cobinamide phosphate + ADP + Orthophosphate (R06529, EC 6.3.1.10). Catalysed by adenosylcobinamide-phosphate synthase: cobD.
5. Adenosyl cobinamide phosphate <=> Adenosine-GDP-cobinamide. Adenosyl cobinamide phosphate + GTP <=> Adenosine-GDP-cobinamide + Diphosphate (R05222, EC 2.7.7.62). Catalysed by adenosylcobinamide kinase / adenosylcobinamide-phosphate guanylyltransferase: cobU.
6. New starting compound: Dimethylbenzimidazole <=> N1-(5-Phospho-alpha-D-ribosyl)-5,6-dimethylbenzimidazole. Nicotinate D-ribonucleotide + Dimethylbenzimidazole <=> Nicotinate + N1-(5-Phospho-alpha-D-ribosyl)-5,6-dimethylbenzimidazole + H+ (R04148, EC 2.4.2.21). Catalysed by nicotinate-nucleotide--dimethylbenzimidazole phosphoribosyltransferase: cobT (GEAMG1_2107).
7. N1-(5-Phospho-alpha-D-ribosyl)-5,6-dimethylbenzimidazole <=> alpha-Ribazole. N1-(5-Phospho-alpha-D-ribosyl)-5,6-dimethylbenzimidazole + H2O <=> alpha-Ribazole + Orthophosphate (R04594, EC 3.1.3.73). Catalysed by alpha-ribazole phosphatase: GEAMG1_2101.
8. Adenosine-GDP-cobinamide + alpha-Ribazole <=> Cobamide coenzyme. Cobamide coenzyme + GMP <=> Adenosine-GDP-cobinamide + alpha-Ribazole (R05223, EC 2.7.8.26). Catalysed by adenosylcobinamide-GDP ribazoletransferase: cobS (GEAMG1_0571).

[Reaction sequence 6]
1. Malonyl-[acyl-carrier protein] <=> Malonyl-[acp] methyl ester. S-Adenosyl-L-methionine + Malonyl-[acyl-carrier protein] <=> S-Adenosyl-L-homocysteine + Malonyl-[acp] methyl ester (R09543, EC 2.1.1.197). Catalysed by malonyl-CoA O-methyltransferase: bioC (GEAMG1_0986).
2. Malonyl-[acp] methyl ester <=> 3-Ketoglutaryl-[acp] methyl ester. Malonyl-[acp] methyl ester + Malonyl-[acyl-carrier protein] <=> 3-Ketoglutaryl-[acp] methyl ester + CO2 + Acyl-carrier protein (R10115, EC 2.3.1.179). Catalysed by 3-oxoacyl-[acyl-carrier-protein] synthase II: fabF.
3. 3-Ketoglutaryl-[acp] methyl ester <=> 3-Hydroxyglutaryl-[acp] methyl ester. 3-Ketoglutaryl-[acp] methyl ester + NADPH + H+ <=> 3-Hydroxyglutaryl-[acp] methyl ester + NADP+ (R10116, EC 1.1.1.100). Catalysed by 3-oxoacyl-[acyl-carrier protein] reductase: fabG.
4. 3-Hydroxyglutaryl-[acp] methyl ester <=> Enoylglutaryl-[acp] methyl ester. 3-Hydroxyglutaryl-[acp] methyl ester <=> Enoylglutaryl-[acp] methyl ester + H2O (R10117, EC 4.2.1.59). Catalysed by 3-hydroxyacyl-[acyl-carrier-protein] dehydratase: fabZ.
5. Enoylglutaryl-[acp] methyl ester <=> Glutaryl-[acp] methyl ester. Enoylglutaryl-[acp] methyl ester + NADPH + H+ <=> Glutaryl-[acp] methyl ester + NADP+ (R10118, EC 1.3.1.10). Catalysed by enoyl-[acyl-carrier protein] reductase I: fabI.
6. Glutaryl-[acp] methyl ester <=> 3-Ketopimeloyl-[acp] methyl ester. Glutaryl-[acp] methyl ester + Malonyl-[acyl-carrier protein] <=> 3-Ketopimeloyl-[acp] methyl ester + CO2 + Acyl-carrier protein (R10119, EC 2.3.1.179). Catalysed by 3-oxoacyl-[acyl-carrier-protein] synthase II: fabF.
7. 3-Ketopimeloyl-[acp] methyl ester <=> 3-Hydroxypimeloyl-[acp] methyl ester. 3-Ketopimeloyl-[acp] methyl ester + NADPH + H+ <=> 3-Hydroxypimeloyl-[acp] methyl ester + NADP+ (R10120, EC 1.1.1.100). Catalysed by 3-oxoacyl-[acyl-carrier protein] reductase: fabG.
8. 3-Hydroxypimeloyl-[acp] methyl ester <=> Enoylpimeloyl-[acp] methyl ester. 3-Hydroxypimeloyl-[acp] methyl ester <=> Enoylpimeloyl-[acp] methyl ester + H2O (R10121, EC 4.2.1.59). Catalysed by 3-hydroxyacyl-[acyl-carrier-protein] dehydratase: fabZ.
9. Enoylpimeloyl-[acp] methyl ester <=> Pimeloyl-[acyl-carrier protein] methyl ester. Enoylpimeloyl-[acp] methyl ester + NADPH + H+ <=> Pimeloyl-[acyl-carrier protein] methyl ester + NADP+ (R10122, EC 1.3.1.10). Catalysed by enoyl-[acyl-carrier protein] reductase I: fabI.
10. Pimeloyl-[acyl-carrier protein] methyl ester <=> Pimeloyl-[acyl-carrier protein]. Pimeloyl-[acyl-carrier protein] methyl ester + H2O <=> Pimeloyl-[acyl-carrier protein] + Methanol (R09725, EC 3.1.1.85). Catalysed by pimeloyl-[acyl-carrier protein] methyl ester esterase: GEAMG1_0985.

[Reaction sequence 7]
1. Oxaloacetate <=> Phosphoenolpyruvate. GTP + Oxaloacetate <=> GDP + Phosphoenolpyruvate + CO2 (R00431, EC 4.1.1.32). Catalysed by phosphoenolpyruvate carboxykinase (GTP): pckG (GEAMG1_0308). Alternatively: ITP + Oxaloacetate <=> IDP + Phosphoenolpyruvate + CO2 (R00726, EC 4.1.1.32). Catalysed by phosphoenolpyruvate carboxykinase (GTP): pckG.
2. Phosphoenolpyruvate <=> 2-Phospho-D-glycerate. Reaction R00658 (eno), as in step 9 of reaction sequence 4.
3. 2-Phospho-D-glycerate <=> 3-Phospho-D-glycerate. Reaction R01518 (gpmM, apgM), as in step 8 of reaction sequence 4.
4. 3-Phospho-D-glycerate <=> 3-Phospho-D-glyceroyl phosphate. Reaction R01512 (pgk), as in step 7 of reaction sequence 4.
5. 3-Phospho-D-glyceroyl phosphate <=> D-Glyceraldehyde 3-phosphate. Reaction R01061 (gapA), as in step 6 of reaction sequence 4.
6. D-Glyceraldehyde 3-phosphate <=> Glycerone phosphate. Reaction R01015 (tpiA), as in step 5 of reaction sequence 4.
7. Glycerone phosphate + D-Glyceraldehyde 3-phosphate <=> D-Fructose 1,6-bisphosphate. Reaction R01068 (fba), as in step 4 of reaction sequence 4.
8. D-Fructose 1,6-bisphosphate <=> D-Fructose 6-phosphate. D-Fructose 1,6-bisphosphate + H2O <=> D-Fructose 6-phosphate + Orthophosphate (R00762, EC 3.1.3.11). Catalysed by fructose-1,6-bisphosphatase I: fbp (GEAMG1_1795).

[Reaction sequence 8]
1. L-Aspartate <=> 4-Phospho-L-aspartate. ATP + L-Aspartate <=> ADP + 4-Phospho-L-aspartate (R00480, EC 2.7.2.4). Catalysed by aspartate kinase: lysC (GEAMG1_1609).
2. 4-Phospho-L-aspartate <=> L-Aspartate 4-semialdehyde. L-Aspartate 4-semialdehyde + Orthophosphate + NADP+ <=> 4-Phospho-L-aspartate + NADPH + H+ (R02291, EC 1.2.1.11). Catalysed by aspartate-semialdehyde dehydrogenase: asd (GEAMG1_2443).
3. L-Aspartate 4-semialdehyde <=> (2S,4S)-4-Hydroxy-2,3,4,5-tetrahydrodipicolinate. L-Aspartate 4-semialdehyde + Pyruvate <=> (2S,4S)-4-Hydroxy-2,3,4,5-tetrahydrodipicolinate + H2O (R10147, EC 4.3.3.7). Catalysed by 4-hydroxy-tetrahydrodipicolinate synthase: dapA (GEAMG1_0245).
4. (2S,4S)-4-Hydroxy-2,3,4,5-tetrahydrodipicolinate <=> 2,3,4,5-Tetrahydrodipicolinate. 2,3,4,5-Tetrahydrodipicolinate + NAD+ + H2O <=> (2S,4S)-4-Hydroxy-2,3,4,5-tetrahydrodipicolinate + NADH + H+ (R04198, EC 1.17.1.8). Catalysed by 4-hydroxy-tetrahydrodipicolinate reductase: dapB (GEAMG1_0246). Alternatively: 2,3,4,5-Tetrahydrodipicolinate + NADP+ + H2O <=> (2S,4S)-4-Hydroxy-2,3,4,5-tetrahydrodipicolinate + NADPH + H+ (R04199, EC 1.17.1.8). Catalysed by 4-hydroxy-tetrahydrodipicolinate reductase: dapB.
5. 2,3,4,5-Tetrahydrodipicolinate <=> LL-2,6-Diaminoheptanedioate. LL-2,6-Diaminoheptanedioate + 2-Oxoglutarate <=> 2,3,4,5-Tetrahydrodipicolinate + L-Glutamate + H2O (R07613, EC 2.6.1.83). Catalysed by LL-diaminopimelate aminotransferase: dapL (GEAMG1_0247).
6. LL-2,6-Diaminoheptanedioate <=> meso-2,6-Diaminoheptanedioate (R02735, EC 5.1.1.7). Catalysed by diaminopimelate epimerase: dapF (GEAMG1_2826).
7. meso-2,6-Diaminoheptanedioate <=> L-Lysine. meso-2,6-Diaminoheptanedioate <=> L-Lysine + CO2 (R00451, EC 4.1.1.20). Catalysed by diaminopimelate decarboxylase: GEAMG1_0267.

[Reaction sequence 9]
1. GTP <=> Formamidopyrimidine nucleoside triphosphate. GTP + H2O <=> Formamidopyrimidine nucleoside triphosphate (R00428, EC 3.5.4.16). Catalysed by GTP cyclohydrolase IB: folE (GEAMG1_0505).
2. Formamidopyrimidine nucleoside triphosphate <=> 2,5-Diaminopyrimidine nucleoside triphosphate. Formamidopyrimidine nucleoside triphosphate + H2O <=> 2,5-Diaminopyrimidine nucleoside triphosphate + Formate (R05046, EC 3.5.4.16). Catalysed by GTP cyclohydrolase IB: folE.
3. 2,5-Diaminopyrimidine nucleoside triphosphate <=> 2,5-Diamino-6-(5'-triphosphoryl-3',4'-trihydroxy-2'-oxopentyl)-amino-4-oxopyrimidine (R05048, EC 3.5.4.16). Catalysed by GTP cyclohydrolase IB: folE.
4. 2,5-Diamino-6-(5'-triphosphoryl-3',4'-trihydroxy-2'-oxopentyl)-amino-4-oxopyrimidine <=> 7,8-Dihydroneopterin 3'-triphosphate. 7,8-Dihydroneopterin 3'-triphosphate + H2O <=> 2,5-Diamino-6-(5'-triphosphoryl-3',4'-trihydroxy-2'-oxopentyl)-amino-4-oxopyrimidine (R04639, EC 3.5.4.16). Catalysed by GTP cyclohydrolase IB: folE.
5. 7,8-Dihydroneopterin 3'-triphosphate <=> 6-Carboxy-5,6,7,8-tetrahydropterin. 7,8-Dihydroneopterin 3'-triphosphate + H2O <=> 6-Carboxy-5,6,7,8-tetrahydropterin + Acetaldehyde + Triphosphate (R09959, EC 4.1.2.50). Catalysed by 6-pyruvoyltetrahydropterin/6-carboxytetrahydropterin synthase: GEAMG1_1955.
6. 6-Carboxy-5,6,7,8-tetrahydropterin <=> 7-Carboxy-7-carbaguanine. 6-Carboxy-5,6,7,8-tetrahydropterin <=> 7-Carboxy-7-carbaguanine + Ammonia (R10002, EC 4.3.99.3). Catalysed by 7-carboxy-7-deazaguanine synthase: queE (GEAMG1_1954).
7. 7-Carboxy-7-carbaguanine <=> 7-Cyano-7-carbaguanine. 2 ATP + Ammonia + 7-Carboxy-7-carbaguanine <=> 2 AMP + 2 Diphosphate + 7-Cyano-7-carbaguanine (R09978, EC 6.3.4.20). Catalysed by 7-cyano-7-deazaguanine synthase: queC (GEAMG1_2239).
8. 7-Cyano-7-carbaguanine <=> 7-Aminomethyl-7-carbaguanine. 7-Aminomethyl-7-carbaguanine + 2 NADP+ <=> 7-Cyano-7-carbaguanine + 2 NADPH + 2 H+ (R07605, EC 1.7.1.13). Catalysed by 7-cyano-7-deazaguanine reductase: queF (GEAMG1_0359).

[Reaction sequence 10]
1. Phosphoenolpyruvate + D-Erythrose 4-phosphate <=> 2-Dehydro-3-deoxy-D-arabino-heptonate 7-phosphate. Phosphoenolpyruvate + D-Erythrose 4-phosphate + H2O <=> 2-Dehydro-3-deoxy-D-arabino-heptonate 7-phosphate + Orthophosphate (R01826, EC 2.5.1.54). Catalysed by 3-deoxy-7-phosphoheptulonate synthase: aroF (GEAMG1_0872); 3-deoxy-7-phosphoheptulonate synthase: aroF (GEAMG1_1928), aroF (GEAMG1_2335).
2. 2-Dehydro-3-deoxy-D-arabino-heptonate 7-phosphate <=> 3-Dehydroquinate. 2-Dehydro-3-deoxy-D-arabino-heptonate 7-phosphate <=> 3-Dehydroquinate + Orthophosphate (R03083, EC 4.2.3.4). Catalysed by 3-dehydroquinate synthase: aroB (GEAMG1_2329).
3. 3-Dehydroquinate <=> 3-Dehydroshikimate. 3-Dehydroquinate <=> 3-Dehydroshikimate + H2O (R03084, EC 4.2.1.10). Catalysed by 3-dehydroquinate dehydratase II: aroQ (GEAMG1_2326).
4. 3-Dehydroshikimate <=> Shikimate. Shikimate + NADP+ <=> 3-Dehydroshikimate + NADPH + H+ (R02413, EC 1.1.1.25). Catalysed by shikimate dehydrogenase: aroE (GEAMG1_1702).
5. Shikimate <=> Shikimate 3-phosphate. ATP + Shikimate <=> ADP + Shikimate 3-phosphate (R02412, EC 2.7.1.71). Catalysed by shikimate kinase: aroK (GEAMG1_2330).

This pathway is Metabolic pathways - Trichlorobacter ammonificans.
KEGG pathway tamm01100
Class: Pathway map
